Methylglyoxal Metabolism in an organism or community that the file does not name
Subsystem of E_coli_E2348_69 (behzadk/ParaGEM), a genome-scale metabolic model of an organism or community that the file does not name. It holds 6 reactions and 10 genes.
The model file names no subsystems; reactions are grouped by the subsystem or pathway that their identifiers have in BiGG, VMH, KEGG or MetaCyc, so a group may be only a fragment of its pathway.

- Dihydroxyacetone phosphate -> Methylglyoxal + Phosphate in the cytosol. Methylglyoxal synthase (EC 4.2.3.3), encoded by CAS08497_1 or CAS09774_1 (can also be spontaneous).
- H+ + Methylglyoxal + Nicotinamide adenine dinucleotide phosphate - reduced -> Acetol + Nicotinamide adenine dinucleotide phosphate in the cytosol. Aldose reductase (methylglyoxal) (EC 1.1.1.-), encoded by CAS07755_1 or CAS07902_1 or CAS09456_1 or CAS10846_1.
- H+ + Methylglyoxal + Nicotinamide adenine dinucleotide - reduced -> D-Lactaldehyde + Nicotinamide adenine dinucleotide in the cytosol. D-Lactaldehyde:NAD+ 1-oxidoreductase (EC 1.1.1.79), encoded by CAS11806_1.
- H+ + D-Lactaldehyde + Nicotinamide adenine dinucleotide - reduced <-> (R)-Propane-1,2-diol + Nicotinamide adenine dinucleotide in the cytosol. Lacaldehyde reductase (R-propane-1,2-diol forming) (EC 1.1.1.77), no gene assigned.
- Reduced glutathione + Methylglyoxal -> (R)-S-Lactoylglutathione in the cytosol. Lactoylglutathione lyase (EC 4.4.1.5), encoded by CAS09286_1.
- H2O + (R)-S-Lactoylglutathione -> Reduced glutathione + H+ + D-Lactate in the cytosol. Hydroxyacylglutathione hydrolase (EC 3.1.2.6), encoded by CAS07760_1 or CAS08468_1.